Geraniol degradation in Lacticaseibacillus rhamnosus
Subsystem of Lactobacillus rhamnosus strain Lrh3 (Tjmoutinho/Lactobacillus), a genome-scale metabolic model of Lacticaseibacillus rhamnosus. It holds 3 reactions and 1 gene.
The model file names no subsystems; reactions are grouped by the subsystem or pathway that their identifiers have in BiGG, VMH, KEGG or MetaCyc, so a group may be only a fragment of its pathway.

- H2O + NAD + Geranial <=> NADH + 2 H+ + Geranic acid in the cytosol. rxn07875 (EC 1.2.1.-, 1.2.1.86), encoded by 47715_._157_._peg_._147.
- H2O + NAD + (R)-(+)-Citronellal <=> NADH + 2 H+ + Citronellate in the cytosol. rxn07876 (EC 1.2.1.-), encoded by 47715_._157_._peg_._147.
- H2O + NAD + (S)-(-)-Citronellal <=> NADH + 2 H+ + Citronellate in the cytosol. rxn07885 (EC 1.2.1.-), encoded by 47715_._157_._peg_._147.